Lactobacillus rhamnosus strain Lrh43 (Tjmoutinho/Lactobacillus): Phenylalanine, tyrosine and tryptophan biosynthesis
Organism: Lacticaseibacillus rhamnosus
6 reactions and 7 genes.
The model file names no subsystems; reactions are grouped by the subsystem or pathway that their identifiers have in BiGG, VMH, KEGG or MetaCyc, so a group may be only a fragment of its pathway.

reaction | equation | compartment | EC | gene rule | PMID
L-arogenate:2-oxoglutarate aminotransferase | Oxaloacetate + Pretyrosine ⇌ L-Aspartate + Prephenate | cytosol | 2.6.1.57, 2.6.1.78 | 47715_._175_._peg_._2606 or 47715_._175_._peg_._476 | -
N-(5-Phospho-D-ribosyl)anthranilate:pyrophosphate phosphoribosyl-transferase | Anthranilate + PRPP → PPi + H+ + N-5-phosphoribosyl-anthranilate | cytosol | 2.4.2.18 | 47715_._175_._peg_._2746 | -
N-(5-Phospho-beta-D-ribosyl)anthranilate ketol-isomerase | N-5-phosphoribosyl-anthranilate ⇌ 1-(2-carboxyphenylamino)-1-deoxyribulose 5-phosphate | cytosol | 5.3.1.24 | 47715_._175_._peg_._2744 | -
1-(2-Carboxyphenylamino)-1-deoxy-D-ribulose-5-phosphate carboxy-lyase(cyclizing) | H+ + 1-(2-carboxyphenylamino)-1-deoxyribulose 5-phosphate → H2O + CO2 + Indoleglycerol phosphate | cytosol | 4.1.1.48 | 47715_._175_._peg_._2745 | -
(1S,2R)-1-C-(indol-3-yl)glycerol 3-phosphate D-glyceraldehyde-3-phosphate-lyase | Indoleglycerol phosphate ⇌ Glyceraldehyde3-phosphate + indol | cytosol | 4.1.2.8, 4.2.1.20 | 47715_._175_._peg_._2742 and 47715_._175_._peg_._2743 | -
L-serine hydro-lyase (adding indole; L-tryptophan-forming) | L-Serine + indol → H2O + L-Tryptophan | cytosol | 4.2.1.122, 4.2.1.20 | 47715_._175_._peg_._2742 and 47715_._175_._peg_._2743 | -

Genes: 47715_._175_._peg_._2742, 47715_._175_._peg_._2743, 47715_._175_._peg_._2606, 47715_._175_._peg_._476, 47715_._175_._peg_._2744, 47715_._175_._peg_._2746, 47715_._175_._peg_._2745